AGORA2 Escherichia coli str K 12 substr DH10B: Bile acid metabolism
Organism: Escherichia coli str K 12 substr DH10B
3 reactions.

reaction | equation | compartment | EC | gene rule | PMID
7-alpha-hydroxysteroid dehydrogenase | Cholate + NAD+ <=> 3alpha,12alpha-Dihydroxy-7-oxo-5beta-cholanate + H+ + NADH | cytosol | - | - | -
7-alpha hydroxysteroid dehydrogenase, NAD+ dependent, cholate specific, periplasmatic | Cholate [periplasm] + NAD+ [cytosol] <=> 3alpha,12alpha-Dihydroxy-7-oxo-5beta-cholanate [periplasm] + H+ [cytosol] + NADH [cytosol] | several | - | - | -
7-alpha hydroxysteroid dehydrogenase, NAD+ dependent, chenodeoxycholate specific, periplasmatic | chenodeoxycholate [periplasm] + NAD+ [cytosol] <=> 7-Dehydrochenodeoxycholate [periplasm] + H+ [cytosol] + NADH [cytosol] | several | - | - | -